Model Exported from COBRA Toolbox (emilpaulitz/PCM): MetaCyc:glutamate-glutamine shuttle
Organism: an organism or community that the file does not name
4 reactions and 4 genes.

1. Gln synthetase (GlnS_h), EC 6.3.1.2
   Adenosine 5-triphosphate + Glutamate + Ammonia + 1.55063 prot_G01295 → Adenosine 5-diphosphate + Orthophosphate + Glutamine + H+, proton  (chloroplast)
   Genes: ATTaz_0_5G35770

2. L-glutamate:ferredoxin oxidoreductase (transaminating) (R00021_EXP_1), EC 1.4.7.1
   alpha-Ketoglutarate, 2-Oxoglutarate + Glutamine + 2 H+, proton + 2 Reduced ferredoxin + 0.30047 prot_G00620 → 2 Glutamate + 2 Oxidized ferredoxin  (chloroplast)
   Genes: ATTaz_0_2G40130

3. L-glutamate:ferredoxin oxidoreductase (transaminating) (R00021_EXP_2), EC 1.4.7.1
   alpha-Ketoglutarate, 2-Oxoglutarate + Glutamine + 2 H+, proton + 2 Reduced ferredoxin + 0.298901 prot_G01238 → 2 Glutamate + 2 Oxidized ferredoxin  (chloroplast)
   Genes: ATTaz_0_5G13060

4. L-glutamate:ferredoxin oxidoreductase (transaminating) (R00021_EXP_3), EC 1.4.7.1
   alpha-Ketoglutarate, 2-Oxoglutarate + Glutamine + 2 H+, proton + 2 Reduced ferredoxin + 0.409521 prot_G01307 → 2 Glutamate + 2 Oxidized ferredoxin  (chloroplast)
   Genes: ATTaz_0_5G52130

Genes: ATTaz_0_5G35770, ATTaz_0_2G40130, ATTaz_0_5G13060, ATTaz_0_5G52130